D-Alanine metabolism in Alteromonas macleodii
Subsystem of MIT1002_union_SEED_model (C-CoMP-STC/GEM-mit1002), a genome-scale metabolic model of Alteromonas macleodii. It holds 5 reactions and 6 genes.
The model file names no subsystems; reactions are grouped by the subsystem or pathway that their identifiers have in BiGG, VMH, KEGG or MetaCyc, so a group may be only a fragment of its pathway.

1. alanine racemase, EC 5.1.1.1
   L-Alanine ⇌ D-Alanine  (cytosol_0)
   Genes: MIT1002_04020 or MIT1002_00544

2. D-Alanine:2-oxoglutarate aminotransferase, EC 2.6.1.21
   2-Oxoglutarate + D-Alanine ⇌ Pyruvate + D-Glutamate  (cytosol_0)
   Genes: MIT1002_02295

3. D alanine 2 oxo acid aminotransferase, EC 2.6.1.21
   Pyruvate + H+ + D-Amino acid ⇌ D-Alanine + 2-Oxo acid  (cytosol_0)
   Genes: MIT1002_02295

4. D-Alanine:alanyl-poly(glycerolphosphate) ligase (ADP-forming), EC 6.3.2.16
   ATP + D-Alanine + (D-Ala1->2Gro-1-P)n → ADP + Phosphate + H+ + D-Alanyl-alanyl-poly(glycerolphosphate)  (cytosol_0)
   Genes: MIT1002_01222

5. D-AlanineD-Alanine ligase (ADP-forming), EC 6.3.2.4
   ATP + 2 D-Alanine → ADP + Phosphate + H+ + Ala-Ala  (cytosol_0)
   Genes: MIT1002_01374 or MIT1002_03023

Genes: MIT1002_02295, MIT1002_01222, MIT1002_04020, MIT1002_00544, MIT1002_01374, MIT1002_03023